33043.0 (lanl/friendlyNets): Glycine, serine and threonine metabolism
Organism: Coprococcus eutactus
16 reactions and 16 genes.
The model file names no subsystems; reactions are grouped by the subsystem or pathway that their identifiers have in BiGG, VMH, KEGG or MetaCyc, so a group may be only a fragment of its pathway.

- ATP + L-Aspartate <=> 4-Phospho-L-aspartate + ADP in the cytosol. ATP:L-aspartate 4-phosphotransferase (EC 2.7.2.4), encoded by NQ536_RS10040 or NQ536_RS11850.
- NADPH + H+ + 4-Phospho-L-aspartate => NADP + Phosphate + L-Aspartate4-semialdehyde in the cytosol. L-Aspartate-4-semialdehyde:NADP+ oxidoreductase (phosphorylating) (EC 1.2.1.11), encoded by asd.
- L-Homoserine + NAD <=> NADH + H+ + L-Aspartate4-semialdehyde in the cytosol. L-Homoserine:NAD+ oxidoreductase (EC 1.1.1.3), encoded by NQ536_RS10045.
- NADP + L-Homoserine <=> NADPH + H+ + L-Aspartate4-semialdehyde in the cytosol. L-Homoserine:NADP+ oxidoreductase (EC 1.1.1.3), encoded by NQ536_RS10045.
- Glycerate + ATP => 3-Phosphoglycerate + ADP + H+ in the cytosol. ATP:(R)-glycerate 3-phosphotransferase (EC 2.7.1.31), encoded by NQ536_RS03135.
- NAD + 3-Phosphoglycerate <=> 3-Phosphonooxypyruvate + NADH + H+ in the cytosol. 3-Phospho-D-glycerate:NAD+ 2-oxidoreductase (EC 1.1.1.95), encoded by NQ536_RS05130 or NQ536_RS00640.
- 2-Oxoglutarate + phosphoserine <=> L-Glutamate + 3-Phosphonooxypyruvate in the cytosol. 3-Phosphoserine:2-oxoglutarate aminotransferase (EC 2.6.1.52), encoded by serC.
- Sarcosine + H2O + O2 => Formaldehyde + H2O2 + Glycine in the cytosol. Sarcosine:oxygen oxidoreductase (demethylating) (EC 1.5.3.1), encoded by WP_044997794.1.
- H2O + Glycine + 5-10-Methylenetetrahydrofolate <=> Tetrahydrofolate + L-Serine in the cytosol. 5,10-Methylenetetrahydrofolate:glycine hydroxymethyltransferase (EC 2.1.2.1), encoded by glyA or NQ536_RS10675.
- L-Serine => Pyruvate + NH3 in the cytosol. L-serine ammonia-lyase (EC 4.2.1.13, 4.3.1.17, 4.3.1.19), encoded by ilvA.
- L-Serine + Indoleglycerol phosphate => H2O + L-Tryptophan + Glyceraldehyde3-phosphate in the cytosol. L-serine hydro-lyase [adding 1-C-(indol-3-yl)glycerol 3-phosphate; L-tryptophan and glyceraldehyde-3-phosphate-forming] (EC 4.2.1.20), encoded by trpB and trpA.
- L-Serine + Homocysteine => H2O + (2R)-2-azaniumyl-4-{[(2R)-2-azaniumyl-2-carboxylatoethyl]sulfanyl}butanoate in the cytosol. L-serine hydro-lyase (adding homocysteine; L-cystathionine-forming) (EC 4.2.1.22), no gene assigned.
- ATP + L-Homoserine => O-Phospho-L-homoserine + ADP + H+ in the cytosol. ATP:L-homoserine O-phosphotransferase (EC 2.7.1.39), encoded by thrH.
- H2O + O-Phospho-L-homoserine => Phosphate + L-Threonine in the cytosol. O-phospho-L-homoserine phosphate-lyase (adding water;L-threonine-forming) (EC 4.2.3.1, 4.2.99.2), encoded by thrC.
- L-Threonine => 2-Oxobutyrate + NH3 in the cytosol. L-threonine ammonia-lyase (2-oxobutanoate-forming) (EC 4.3.1.19), encoded by ilvA.
- phosphoserine + H2O => Phosphate + L-Serine in the cytosol. O-phospho-L-serine phosphohydrolase (EC 3.1.3.3), encoded by thrH.